AGORA2 Acinetobacter baumannii ABNIH14: Glycolysis/gluconeogenesis
Organism: Acinetobacter baumannii ABNIH14
25 reactions and 35 genes.

1. alcohol dehydrogenase (ethanol) (ALCD2x), EC 1.1.1.1, 1.1.1.71
   Ethanol + Nicotinamide adenine dinucleotide <-> Acetaldehyde + proton + Nicotinamide adenine dinucleotide - reduced  (cytosol)
   Genes: ABNIH14_RS28240 or ABNIH14_RS26270 or ABNIH14_RS31230 or ABNIH14_RS30735 or ABNIH14_RS38415 or ABNIH14_RS25240

2. Aldehyde Dehydrogenase (Acetaldehyde, NAD) (ALDD2x), EC 1.2.1.3, 1.2.1.5
   Acetaldehyde + Water + Nicotinamide adenine dinucleotide -> Acetate + 2 proton + Nicotinamide adenine dinucleotide - reduced  (cytosol)
   Genes: ABNIH14_RS26795 or ABNIH14_RS20685 or ABNIH14_RS24530 or ABNIH14_RS28255 or ABNIH14_RS37095 or ABNIH14_RS21480

3. Acetyl Coenzyme A Synthetase (ACS), EC 6.2.1.1
   Acetate + ATP + Coenzyme A -> Acetyl-CoA + AMP + Diphosphate  (cytosol)
   Genes: ABNIH14_RS24900

4. pyruvate dehydrogenase (dihydrolipoamide) reversible (PDHbr), EC 2.3.1.12
   S-Acetyldihydrolipoamide + Coenzyme A <-> Acetyl-CoA + dihydrolipoamide  (cytosol)
   Genes: ABNIH14_RS24990 or ABNIH14_RS28980

5. pyruvate dehydrogenase (dihydrolipoamide dehydrogenase) (PDHc), EC 1.8.1.4
   dihydrolipoamide + Nicotinamide adenine dinucleotide -> proton + lipoamide + Nicotinamide adenine dinucleotide - reduced  (cytosol)
   Genes: ABNIH14_RS38530 or ABNIH14_RS26185 or ABNIH14_RS28975

6. Thiamin diphosphate carboxylase (THMPPC)
   Acetaldehyde + Thiamine diphosphate <-> Hydroxy ethyl Thiamin diphosphate  (cytosol)
   Genes: ABNIH14_RS20675

7. aldehyde dehydrogenase D glyceraldehyde NAD (ALDD8x)
   D-Glyceraldehyde + Water + Nicotinamide adenine dinucleotide -> D-glycerate + 2 proton + Nicotinamide adenine dinucleotide - reduced  (cytosol)
   Genes: ABNIH14_RS26795 or ABNIH14_RS28255 or ABNIH14_RS20685 or ABNIH14_RS24530 or ABNIH14_RS21480 or ABNIH14_RS37095

8. Enolase (ENO), EC 4.2.1.11
   D-Glycerate 2-phosphate <-> Water + Phosphoenolpyruvate  (cytosol)
   Genes: 1094478.3.2052_3.peg

9. Pyruvate Kinase (PYK), EC 2.7.1.40
   ADP + proton + Phosphoenolpyruvate -> ATP + Pyruvate  (cytosol)

10. L-Lactate Dehydrogenase (LDH_L), EC 1.1.1.27
   L-lactate + Nicotinamide adenine dinucleotide <-> proton + Nicotinamide adenine dinucleotide - reduced + Pyruvate  (cytosol)
   Genes: ABNIH14_RS36560

11. phosphoenolpyruvate synthase (PPS), EC 2.7.9.2
   ATP + Water + Pyruvate -> AMP + 2 proton + Phosphoenolpyruvate + hydrogenphosphate  (cytosol)
   Genes: ABNIH14_RS25990

12. fructose-1-phosphate kinase (FRUK), EC 2.7.1.56
   ATP + D-Fructose 1-phosphate -> ADP + D-Fructose 1,6-bisphosphate + proton  (cytosol)
   Genes: unknown gene and ABNIH14_RS36615

13. Fructose-Bisphosphate Aldolase (FBA), EC 4.1.2.13
   D-Fructose 1,6-bisphosphate <-> Dihydroxyacetone phosphate + Glyceraldehyde 3-phosphate  (cytosol)
   Genes: 1094478.3.2801_5.peg

14. Triose-Phosphate Isomerase (TPI), EC 5.3.1.1
   Dihydroxyacetone phosphate <-> Glyceraldehyde 3-phosphate  (cytosol)
   Genes: 1094478.3.465_45.peg

15. Glyceraldehyde-3-Phosphate Dehydrogenase (GAPD), EC 1.2.1.12, 1.2.1.59
   Glyceraldehyde 3-phosphate + Nicotinamide adenine dinucleotide + hydrogenphosphate <-> 3-Phospho-D-glyceroyl phosphate + proton + Nicotinamide adenine dinucleotide - reduced  (cytosol)
   Genes: 1094478.3.2416_13.peg or 1094478.3.3080_11.peg

16. D-Glyceraldehyde-3-phosphate:NADP+ oxidoreductase(phosphorylating) (GAPD_NADP), EC 1.2.1.13, 1.2.1.59
   Glyceraldehyde 3-phosphate + Nicotinamide adenine dinucleotide phosphate + hydrogenphosphate <-> 3-Phospho-D-glyceroyl phosphate + proton + Nicotinamide adenine dinucleotide phosphate - reduced  (cytosol)
   Genes: 1094478.3.2416_13.peg or 1094478.3.93_15.peg

17. Phosphoglycerate Kinase (PGK), EC 2.7.2.3
   3-Phospho-D-glycerate + ATP <-> 3-Phospho-D-glyceroyl phosphate + ADP  (cytosol)
   Genes: 1094478.3.2803_30.peg

18. Fructose-Bisphosphatase (FBP), EC 3.1.3.11
   D-Fructose 1,6-bisphosphate + Water -> D-Fructose 6-phosphate + hydrogenphosphate  (cytosol)
   Genes: 1094478.3.154_8.peg

19. beta-D-Glucose 6-phosphate ketol-isomerase (G6PI3), EC 5.3.1.9
   beta-D-glucose 6-phosphate <-> D-Fructose 6-phosphate  (cytosol)
   Genes: ABNIH14_RS36585

20. Glucose-6-Phosphate Isomerase (PGI), EC 5.3.1.9
   D-Glucose 6-phosphate <-> D-Fructose 6-phosphate  (cytosol)
   Genes: 1094478.3.3196_27.peg

21. Phosphoenolpyruvate Carboxykinase (GTP) (PEPCK), EC 4.1.1.32
   GTP + Oxaloacetate -> Carbon dioxide + GDP + Phosphoenolpyruvate  (cytosol)
   Genes: 1094478.3.2351_21.peg

22. Phosphofructokinase (PFK_2), EC 2.7.1.11
   ATP + D-Tagatose 6-phosphate -> ADP + proton + D-Tagatose 1,6-biphosphate  (cytosol)
   Genes: unknown gene and ABNIH14_RS36615

23. Phosphoglycerate Mutase (PGM), EC 5.4.2.1, 5.4.2.11, 5.4.2.12
   D-Glycerate 2-phosphate <-> 3-Phospho-D-glycerate  (cytosol)
   Genes: 1094478.3.1338_34.peg

24. Phosphoglucomutase (PGMT), EC 5.4.2.2, 5.4.2.5, 5.4.2.8
   D-Glucose 1-phosphate <-> D-Glucose 6-phosphate  (cytosol)
   Genes: ABNIH14_RS36805

25. alpha-D-Glucose 6-phosphate ketol-isomerase (G6PI), EC 5.3.1.9
   D-Glucose 6-phosphate <-> beta-D-glucose 6-phosphate  (cytosol)
   Genes: ABNIH14_RS36585

Genes: ABNIH14_RS24900, ABNIH14_RS28240, ABNIH14_RS26270, ABNIH14_RS31230, ABNIH14_RS30735, ABNIH14_RS38415, ABNIH14_RS25240, ABNIH14_RS26795, ABNIH14_RS20685, ABNIH14_RS24530, ABNIH14_RS28255, ABNIH14_RS37095, ABNIH14_RS21480, 1094478.3.2052_3.peg, 1094478.3.2801_5.peg, 1094478.3.154_8.peg, ABNIH14_RS36615, ABNIH14_RS36585, 1094478.3.2416_13.peg, 1094478.3.3080_11.peg, 1094478.3.93_15.peg, ABNIH14_RS36560, ABNIH14_RS24990, ABNIH14_RS28980, ABNIH14_RS38530, ABNIH14_RS26185, ABNIH14_RS28975, 1094478.3.2351_21.peg, 1094478.3.3196_27.peg, 1094478.3.2803_30.peg, 1094478.3.1338_34.peg, ABNIH14_RS36805, ABNIH14_RS25990, ABNIH14_RS20675, 1094478.3.465_45.peg